pyruvate fermentation to isobutanol (engineered) in an organism or community that the file does not name
Subsystem of GCA_029023865.1 (dienerlab/2026_strain_course), a genome-scale metabolic model of an organism or community that the file does not name. It holds 39 reactions and 14 genes.

- NAD + Ethanol <-> H+ + NADH + Acetaldehyde in the cytosol. Ethanol:NAD+ oxidoreductase (EC 1.1.1.1), encoded by CP118969_1_2380 or CP118969_1_583.
- NAD + Glycerol <-> H+ + NADH + D-Glyceraldehyde in the cytosol. Glycerol:NAD+ oxidoreductase (EC 1.1.1.1), encoded by CP118969_1_1244 or CP118969_1_2198 or CP118969_1_2380 or CP118969_1_268 or CP118969_1_339 or CP118969_1_506 or CP118969_1_583.
- NAD + Retinol <-> H+ + NADH + Retinal in the cytosol. Retinol:NAD+ oxidoreductase (EC 1.1.1.1), encoded by CP118969_1_2380 or CP118969_1_583.
- NADH + Mevaldate -> NAD + Mevalonic acid in the cytosol. (R)-Mevalonate:NAD+ oxidoreductase (EC 1.1.1.1), encoded by CP118969_1_2380 or CP118969_1_583.
- H+ + NADH + Propanal <-> NAD + Optal in the cytosol. Propane-1,3-diol:NAD+ 1-oxidoreductase (EC 1.1.1.1), encoded by CP118969_1_2380 or CP118969_1_583.
- NAD + 2-phenylethanol <-> H+ + NADH + alpha-Tolualdehyde in the cytosol. Phenylethylalcohol:NAD+ oxidoreductase (EC 1.1.1.1), encoded by CP118969_1_2380 or CP118969_1_583.
- NAD + Tyrosol <-> H+ + NADH + 4-Hydroxyphenylacetaldehyde in the cytosol. 4-Hydroxyphenylethanol:NAD+ oxidoreductase (EC 1.1.1.1), encoded by CP118969_1_2380 or CP118969_1_583.
- NAD + 5beta-Cholestane-3alpha,7alpha,26-triol <-> H+ + NADH + 3alpha,7alpha-Dihydroxy-5beta-cholestan-26-al in the cytosol. rxn03282 (EC 1.1.1.1), encoded by CP118969_1_2380 or CP118969_1_583.
- NAD + 3,4-Dihydroxyphenylethyleneglycol <-> H+ + NADH + 3,4-Dihydroxymandelaldehyde in the cytosol. 3,4-Dihydroxyphenylethyleneglycol:NAD+ oxidoreductase (EC 1.1.1.1), encoded by CP118969_1_2380 or CP118969_1_583.
- NAD + Isoamyl alcohol <-> H+ + NADH + 3-Methylbutanal in the cytosol. 3-Methylbutanol:NAD(P) oxidoreductase (EC 1.1.1.1), encoded by CP118969_1_2380 or CP118969_1_583.
- NAD + 1-Naphthalenemethanol <-> H+ + NADH + 1-Naphthaldehyde in the cytosol. 1-hydroxymethylnaphthalene:NAD+ oxidoreductase (EC 1.1.1.1), encoded by CP118969_1_2380 or CP118969_1_583.
- NAD + (2-Naphthyl)methanol <-> H+ + NADH + 2-Naphthaldehyde in the cytosol. (2-naphthyl)methanol:NAD+ oxidoreductase (EC 1.1.1.1), encoded by CP118969_1_2380 or CP118969_1_583.
- H+ + NADH + Chloral hydrate -> H2O + NAD + Trichloroethanol in the cytosol. Trichloroethanol:NAD+ oxidoreductase (EC 1.1.1.1), encoded by CP118969_1_2380 or CP118969_1_583.
- H+ + NADH + Aldophosphamide <-> NAD + Alcophosphamide in the cytosol. alcophosphamide:NAD+ oxidoreductase (EC 1.1.1.1), encoded by CP118969_1_2380 or CP118969_1_583.
- NAD + 2-Phenyl-1,3-propanediol monocarbamate <-> H+ + NADH + 3-Carbamoyl-2-phenylpropionaldehyde in the cytosol. 2-phenyl-1,3-propanediol monocarbamate:NAD+ oxidoreductase (EC 1.1.1.1), encoded by CP118969_1_2380 or CP118969_1_583.
- NAD + 4-Hydroxy-5-phenyltetrahydro-1,3-oxazin-2-one <-> H+ + NADH + 5-Phenyl-1,3-oxazinane-2,4-dione in the cytosol. 4-hydroxy-5-phenyltetrahydro-1,3-oxazin-2-one:NAD+ oxidoreductase (EC 1.1.1.1), encoded by CP118969_1_2380 or CP118969_1_583.
- CO2 + 2-methylpropanal -> H+ + 3-Methyl-2-oxobutanoate in the cytosol. 3-Methyl-2-oxobutanoate decarboxylase (EC 4.1.1.72), encoded by CP118969_1_1395.
- H+ + NADH + 2-methylpropanal -> NAD + Isobutyl alcohol in the cytosol. aldehyde dehydrogenase (isobutyl alcohol, NAD) (EC 1.1.1.1), encoded by CP118969_1_2380 or CP118969_1_583.
- NAD + trans-3-Chloro-2-propene-1-ol <-> H+ + NADH + 3-Chloroallyl aldehyde in the cytosol. trans-3-Chloro-2-propene-1-ol:NAD+ oxidoreductase (EC 1.1.1.1), encoded by CP118969_1_2380 or CP118969_1_583.
- NAD + cis-3-Chloro-2-propene-1-ol <-> H+ + NADH + cis-3-Chloroallyl aldehyde in the cytosol. cis-3-Chloro-2-propene-1-ol:NAD+ oxidoreductase (EC 1.1.1.1), encoded by CP118969_1_2380 or CP118969_1_583.
- NADP + (2R)-2,3-dihydroxy-3-methylbutanoate <-> H+ + NADPH + (2S)-2-hydroxy-2-methyl-3-oxobutanoate in the cytosol. (R)-2,3-Dihydroxy-3-methylbutanoate:NADP+ oxidoreductase (isomerizing) (EC 1.1.1.86), encoded by CP118969_1_1224.
- TPP + (2S)-2-hydroxy-2-methyl-3-oxobutanoate <-> Pyruvate + 2-Hydroxyethyl-ThPP in the cytosol. (S)-2-Acetolactate pyruvate-lyase (carboxylating) (EC 2.2.1.6), encoded by CP118969_1_1222 and CP118969_1_1223.
- H+ + 2 Pyruvate -> CO2 + ALCTT in the cytosol. pyruvate:pyruvate acetaldehydetransferase (decarboxylating) (EC 2.2.1.6), encoded by CP118969_1_1222 and CP118969_1_1223.
- ALCTT + TPP <-> Pyruvate + 2-Hydroxyethyl-ThPP in the cytosol. 2-Acetolactate pyruvate-lyase (carboxylating) (EC 2.2.1.6), encoded by CP118969_1_1222 and CP118969_1_1223.
- H+ + Pyruvate + TPP -> CO2 + 2-Hydroxyethyl-ThPP in the cytosol. pyruvate:thiamin diphosphate acetaldehydetransferase (decarboxylating) (EC 2.2.1.6), encoded by CP118969_1_1222 and (CP118969_1_1223 or CP118969_1_62) and CP118969_1_61.
- 2-Hydroxyethyl-ThPP + 2-Oxobutyrate <-> TPP + 2-Aceto-2-hydroxybutanoate in the cytosol. (S)-2-Aceto-2-hydroxybutanoate pyruvate-lyase (carboxylating) (EC 2.2.1.6), encoded by CP118969_1_1222 and CP118969_1_1223.
- 2-Aceto-2-hydroxybutanoate <-> (R)-3-Hydroxy-3-methyl-2-oxopentanoate in the cytosol. (S)-2-Aceto-2-hydroxybutanoate:NADP+ oxidoreductase (isomerizing) (EC 1.1.1.86), encoded by CP118969_1_1224.
- NADP + 2,3-Dihydroxy-3-methylvalerate <-> H+ + NADPH + (R)-3-Hydroxy-3-methyl-2-oxopentanoate in the cytosol. (R)-2,3-Dihydroxy-3-methylpentanoate:NADP+ oxidoreductase (isomerizing) (EC 1.1.1.86), encoded by CP118969_1_1224.
- H+ + NADPH + 2-Aceto-2-hydroxybutanoate <-> NADP + 2,3-Dihydroxy-3-methylvalerate in the cytosol. ketol-acid reductoisomerase (2-Acetolactate) (EC 1.1.1.86), encoded by CP118969_1_1224.
- 2,3-Dihydroxy-3-methylvalerate -> H2O + 3MOP in the cytosol. (R)-2,3-Dihydroxy-3-methylpentanoate hydro-lyase (EC 4.2.1.9), encoded by CP118969_1_1221.
- H+ + 3MOP -> CO2 + 2-Methylbutanal in the cytosol. (3S)-3-Methyl-2-oxopentanoate carboxy-lyase (EC 4.1.1.72), encoded by CP118969_1_1395.
- 2,3-Dihydroxy-3-methylvalerate -> H2O + (R)-2-Oxo-3-methylpentanoate in the cytosol. dihydroxy-acid dehydratase (2,3-dihydroxy-3-methylpentanoate) (EC 4.2.1.9), encoded by CP118969_1_1221.
- H+ + Pyruvate + 2-Oxobutyrate -> CO2 + 2-Aceto-2-hydroxybutanoate in the cytosol. pyruvate:2-oxobutanoate acetaldehydetransferase (decarboxylating) (EC 2.2.1.6), encoded by CP118969_1_1222 and CP118969_1_1223.
- H+ + 2 Pyruvate -> CO2 + (2S)-2-hydroxy-2-methyl-3-oxobutanoate in the cytosol. pyruvate:pyruvate acetaldehydetransferase (decarboxylating) (EC 2.2.1.6), encoded by CP118969_1_1222 and CP118969_1_1223.
- (2S)-2-hydroxy-2-methyl-3-oxobutanoate <-> 2-Oxo-3-hydroxyisovalerate in the cytosol. (S)-2-Acetolactate methylmutase (EC 1.1.1.86), encoded by CP118969_1_1224.
- NADP + 2,3-Dihydroxy-isovalerate <-> H+ + NADPH + 2-Oxo-3-hydroxyisovalerate in the cytosol. (R)-2,3-Dihydroxy-3-methylbutanoate:NADP+ oxidoreductase (isomerizing) (EC 1.1.1.86), encoded by CP118969_1_1224.
- H+ + ALCTT + NADPH -> NADP + 2,3-Dihydroxy-isovalerate in the cytosol. 2,3-Dihydroxy-3-methylbutanoate:NADP+ oxidoreductase (isomerizing) (EC 1.1.1.86), encoded by CP118969_1_1224.
- 2,3-Dihydroxy-isovalerate -> H2O + 3-Methyl-2-oxobutanoate in the cytosol. 2,3-Dihydroxy-3-methylbutanoate hydro-lyase (EC 4.2.1.9), encoded by CP118969_1_1221.
- (2R)-2,3-dihydroxy-3-methylbutanoate -> H2O + 3-Methyl-2-oxobutanoate in the cytosol. (R)-2,3-Dihydroxy-3-methylbutanoate hydro-lyase (EC 4.2.1.9), encoded by CP118969_1_1221.